Folate metabolism in Acinetobacter pittii ANC 4052
Subsystem of AGORA 1.03 Acinetobacter pittii ANC 4052, a genome-scale metabolic model of Acinetobacter pittii ANC 4052. It holds 31 reactions and 23 genes.

1. 4-amino-4-deoxychorismate synthase, EC 2.6.1.85
   chorismate + L-glutamine → 4-amino-4-deoxychorismate + L-glutamate(1-)  (cytosol)
   Genes: 1217689.3.peg.1505

2. 4-aminobenzoate synthase, EC 4.1.3.38
   4-amino-4-deoxychorismate → 4-Aminobenzoate + H+ + pyruvate  (cytosol)
   Genes: 1217689.3.peg.1505

3. dihydropteroate synthase
   2-Amino-4-hydroxy-6-hydroxymethyl-7,8-dihydropteridine + 4-Aminobenzoate → Dihydropteroate + H2O  (cytosol)
   Genes: g.31207.CDS.3139

4. dihydrofolate synthase, EC 6.3.2.12, 6.3.2.17
   ATP + Dihydropteroate + L-glutamate(1-) → ADP + 7,8-Dihydrofolate + H+ + phosphate  (cytosol)
   Genes: 1217689.3.peg.293

5. dihydrofolate reductase
   7,8-Dihydrofolate + NADP+ ⇌ Folate + NADPH  (cytosol)
   Genes: g.31207.CDS.1453

6. Dihydrofolate Reductase, EC 1.5.1.3
   7,8-Dihydrofolate + H+ + NADPH ⇌ NADP+ + 5,6,7,8-Tetrahydrofolate  (cytosol)
   Genes: 1217689.3.peg.1334

7. Folylpolyglutamate Synthetase
   ATP + 4 L-glutamate(1-) + 5,6,7,8-Tetrahydrofolate → pentaglutamyl folate (THF) + ADP + 3 H2O + H+ + phosphate  (cytosol)
   Genes: 1217689.3.peg.293

8. TetrahydrofolateL-glutamate gamma-ligase (ADP-forming), EC 6.3.2.17
   ATP + L-glutamate(1-) + 5,6,7,8-Tetrahydrofolate → ADP + H+ + phosphate + Tetrahydrofolyl-[Glu](2)  (cytosol)
   Genes: g.31207.CDS.703 and g.31207.CDS.703

9. Formate-Tetrahydrofolate Ligase
   ATP + Formate + 5,6,7,8-Tetrahydrofolate → 10-Formyltetrahydrofolate + ADP + phosphate  (cytosol)

10. Folylpolyglutamate Synthetase (10Fthf)
   10-Formyltetrahydrofolate + ATP + 4 L-glutamate(1-) → 10-formyltetrahydrofolate-[Glu](5) + ADP + 3 H2O + H+ + phosphate  (cytosol)
   Genes: g.31207.CDS.703 and g.31207.CDS.703

11. formyltetrahydrofolate deformylase, EC 3.5.1.10
   10-Formyltetrahydrofolate + H2O → Formate + H+ + 5,6,7,8-Tetrahydrofolate  (cytosol)
   Genes: g.31207.CDS.1068

12. Glutamate formiminotransferase (EC 2.1.2.5) @ Glutamate formyltransferase
   5-Formiminotetrahydrofolate + L-glutamate(1-) ⇌ N-Formimidoyl-L-glutamate + H+ + 5,6,7,8-Tetrahydrofolate  (cytosol)
   Genes: g.31207.CDS.19

13. Glycine Cleavage System, EC 1.4.4.2, 1.8.1.4, 2.1.2.10
   Glycine + NAD+ + 5,6,7,8-Tetrahydrofolate → CO2 + 5,10-Methylenetetrahydrofolate + NADH + Ammonium  (cytosol)
   Genes: g.31207.CDS.3048

14. methylenetetrahydrofolate reductase NADPH2
   5-Methyltetrahydrofolate + NADP+ ⇌ 2 H+ + 5,10-Methylenetetrahydrofolate + NADPH  (cytosol)
   Genes: g.31207.CDS.2502 or g.31207.CDS.3606

15. Methylenetetrahydrofolate Dehydrogenase (NADP), EC 1.5.1.5
   5,10-Methylenetetrahydrofolate + NADP+ ⇌ 5,10-Methenyltetrahydrofolate + NADPH  (cytosol)
   Genes: g.31207.CDS.3047 and g.31207.CDS.3047

16. aminomethyltransferase
   5-formyltetrahydrofolate(2-) + H+ ⇌ H2O + 5,10-Methenyltetrahydrofolate  (cytosol)
   Genes: g.31207.CDS.3048

17. Methenyltetrahydrofolate Cyclohydrolase, EC 1.5.1.15, 3.5.4.9
   H2O + 5,10-Methenyltetrahydrofolate ⇌ 10-Formyltetrahydrofolate + H+  (cytosol)
   Genes: g.31207.CDS.3047 and g.31207.CDS.3047

18. Methylenetetrahydrofolate Dehydrogenase (NAD), EC 1.5.1.15
   5,10-Methylenetetrahydrofolate + NAD+ ⇌ 5,10-Methenyltetrahydrofolate + NADH  (cytosol)

19. 5-Methyltetrahydrofolate:NAD+ Oxidoreductase / Ec:1.5.1.20
   5-Methyltetrahydrofolate + NAD+ ⇌ 2 H+ + 5,10-Methylenetetrahydrofolate + NADH  (cytosol)
   Genes: g.31207.CDS.3606 or g.31207.CDS.2502

20. dihydropteroate synthase, EC 2.5.1.15
   4-Aminobenzoate + 6-hydroxymethyl-dihydropterin pyrophosphate → Dihydropteroate + Diphosphate  (cytosol)
   Genes: 1217689.3.peg.3647

21. dihydropteroate synthase, EC 2.5.1.15
   2-Amino-4-hydroxy-6-hydroxymethyl-7,8-dihydropteridine diphosphate + 4-Aminobenzoate → Dihydropteroate + Diphosphate  (cytosol)
   Genes: g.31207.CDS.3139

22. alkaline phosphatase (Dihydroneopterin), EC 3.1.3.1
   7,8-dihydroneopterin 3-triphosphate(4-) + 3 H2O → Dihydroneopterin + 2 H+ + 3 phosphate  (cytosol)
   Genes: g.31207.CDS.1457 or g.31207.CDS.1593

23. dihydroneopterin aldolase
   Dihydroneopterin → 2-Amino-4-hydroxy-6-hydroxymethyl-7,8-dihydropteridine + glycolaldehyde  (cytosol)
   Genes: g.31207.CDS.2926

24. 2-amino-4-hydroxy-6-hydroxymethyldihydropteridine diphosphokinase
   2-Amino-4-hydroxy-6-hydroxymethyl-7,8-dihydropteridine + ATP → 2-Amino-4-hydroxy-6-hydroxymethyl-7,8-dihydropteridine diphosphate + AMP + H+  (cytosol)
   Genes: g.31207.CDS.1510 or g.31207.CDS.3037

25. dihydroneopterin aldolase
   Dihydroneopterin → 6-hydroxymethyl dihydropterin + glycolaldehyde  (cytosol)
   Genes: 1217689.3.peg.3145

26. 6-hydroxymethyl-dihydropterin pyrophosphokinase, EC 2.7.6.3
   6-hydroxymethyl dihydropterin + ATP → 6-hydroxymethyl-dihydropterin pyrophosphate + AMP + H+  (cytosol)
   Genes: 1217689.3.peg.1454 or 1217689.3.peg.3144

27. 5-Formethyltetrahydrofolate Cyclo-Ligase, EC 6.3.3.2
   5-formyltetrahydrofolate(2-) + ATP → ADP + 5,10-Methenyltetrahydrofolate + phosphate  (cytosol)
   Genes: g.31207.CDS.1366

28. GTP 7, 8-8, 9-Dihydrolase, EC 3.5.4.16
   GTP + H2O → Formamidopyrimidine nucleoside triphosphate  (cytosol)
   Genes: g.31207.CDS.3467

29. Formamidopyrimidine Nucleoside Triphosphate 7, 8-8, 9-Dihydrolase, EC 3.5.4.16
   Formamidopyrimidine nucleoside triphosphate + H2O → 2,5-Diaminopyrimidine nucleoside triphosphate + Formate + H+  (cytosol)
   Genes: g.31207.CDS.3467

30. GTP 7, 8-8, 9-Dihydrolase, EC 3.5.4.16
   2,5-Diaminopyrimidine nucleoside triphosphate → 2,5-Diamino-6-(5-triphosphoryl-3,4-trihydroxy-2-oxopentyl)- amino-4-oxopyrimidine  (cytosol)
   Genes: g.31207.CDS.3467

31. 2-Amino-4-Hydroxy-6- (Erythro-1, 2, 3-Trihydroxypropyl) Dihydropteridine Triphosphate 7, 8-8, 9-Dihydrolase, EC 3.5.4.16
   7,8-dihydroneopterin 3-triphosphate(4-) + H2O → 2,5-Diamino-6-(5-triphosphoryl-3,4-trihydroxy-2-oxopentyl)- amino-4-oxopyrimidine  (cytosol)
   Genes: g.31207.CDS.3467

Genes: 1217689.3.peg.1505, g.31207.CDS.1457, g.31207.CDS.1593, g.31207.CDS.1453, 1217689.3.peg.1334, 1217689.3.peg.293, g.31207.CDS.2926, 1217689.3.peg.3145, g.31207.CDS.3139, 1217689.3.peg.3647, g.31207.CDS.3048, g.31207.CDS.703, g.31207.CDS.1366, g.31207.CDS.1068, g.31207.CDS.19, g.31207.CDS.1510, g.31207.CDS.3037, 1217689.3.peg.1454, 1217689.3.peg.3144, g.31207.CDS.2502, g.31207.CDS.3606, g.31207.CDS.3047, g.31207.CDS.3467